One subsystem of Cricetulus griseus (cnapy-org/metabolic-pathway-maps), a genome-scale metabolic model of Cricetulus griseus: 14 reactions and 4 genes.

1. 3  4 hydroxyphenyl  lactate formation, EC 1.1.1.222, 1.1.1.237
   3-(4-Hydroxyphenyl)pyruvate + H+ + NADH -> 3 4 Hydroxyphenyl lactate + NAD+  (mitochondria)

2. 4 hydroxycinnamate formation, EC 4.2.1.-
   3 4 Hydroxyphenyl lactate -> Trans 4 Hydroxycinnamate + H2O  (mitochondria)

3. P coumaroyl CoA formation, EC 6.2.1.12
   Trans 4 Hydroxycinnamate + ATP + CoA -> AMP + P coumaroyl CoA C30H38N7O18P3S1 + Diphosphate  (mitochondria)

4. 4 hydroxybenzoyl CoA formation
   CoA + P coumaroyl CoA C30H38N7O18P3S1 + H2O + NAD+ -> 4 hydroxybenoyl CoA + Acetyl-CoA + H+ + NADH  (mitochondria)

5. 4 hydroxybenzoate formation, EC 3.1.2.23
   4 hydroxybenoyl CoA + H2O -> 4-Hydroxybenzoate + CoA + H+  (mitochondria)

6. Hydroxybenzoate Decaprenyltransferase, EC 2.5.1.39
   4-Hydroxybenzoate + All trans Decaprenyl diphosphate -> 3dphb m + Diphosphate  (mitochondria)
   Genes: Coq2

7. Hydroxylation of 3-Decaprenyl-4-hydroxybenzoate (NADH)
   3dphb m + H+ + NADH + O2 -> 3dpdhb m + H2O + NAD+  (mitochondria)

8. Dihydroxydecaprenylbenzoate methyltransferase
   3dpdhb m + S-Adenosyl-L-methionine -> 3dpdhb me m + S-Adenosyl-L-homocysteine + H+  (mitochondria)
   Genes: Coq3

9. 3-Decaprenyl-4-hydroxy-5-methoxybenzoate  decarboxylation, EC 4.1.1
   3dpdhb me m + H+ -> 2dp6mep m + CO2  (mitochondria)

10. Ubiquinone biosynthesis monooxgenase COQ6
   2dp6mep m + O2 -> 2dp6mobq m + H2O  (mitochondria)
   Genes: Coq6

11. Ubiquinone biosynthesis methyltransferase COQ5
   2dp6mobq m + S-Adenosyl-L-methionine -> 2dp6mobq me m + S-Adenosyl-L-homocysteine + H+  (mitochondria)

12. Ubiquinone biosynthesis COQ7
   2dp6mobq me m + H+ + NADPH + O2 -> 2dpmhobq m + H2O + NADP+  (mitochondria)
   Genes: Coq7

13. Methyltransferase COQ3
   2dpmhobq m + S-Adenosyl-L-methionine -> S-Adenosyl-L-homocysteine + H+ + Q10 c  (mitochondria)
   Genes: Coq3

14. Hydroxylation of 3-Decaprenyl-4-hydroxybenzoate (NADPH)
   3dphb m + H+ + NADPH + O2 -> 3dpdhb m + H2O + NADP+  (mitochondria)

Genes: Coq3, Coq6, Coq7, Coq2

Subsystem: UBIQUINONE SYNTHESIS